One subsystem of Path2Models BMID000000140216, a genome-scale metabolic model of Staphylococcus aureus (strain bovine RF122 / ET3-1): 21 reactions and 25 genes.
The model assigns no subsystems; reactions are grouped by the KEGG pathway of their KEGG reaction, so a group may be only a fragment of its pathway. Arrows are two-way because the pipeline did not curate directions.

1. acetyl-CoA:acetoacetyl-CoA C-acetyltransferase (thioester-hydrolysing, carboxymethyl-forming), EC 2.3.3.10, 4.1.3.5
   H(+) + CoA + (3S)-3-hydroxy-3-methylglutaryl-CoA(5-) <-> acetoacetyl-CoA(4-) + H2O + acetyl-CoA(4-)  (intracellular)
   Genes: SAB2420

2. Acetyl-CoA:acetyl-CoA C-acetyltransferase, EC 2.3.1.16, 2.3.1.9
   CoA + acetoacetyl-CoA(4-) <-> 2 acetyl-CoA(4-)  (intracellular)
   Genes: SAB0304 or SAB0526

3. ATP:4-(Cytidine 5'-diphospho)-2-C-methyl-D-erythritol 2-phosphotransferase, EC 2.7.1.148
   H(+) + 4-CDP-2-C-methyl-D-erythritol 2-phosphate + ADP <-> 4-CDP-2-C-methyl-D-erythritol(2-) + ATP  (intracellular)
   Genes: SAB0444 or MetaCyc_GJVS_450_MONOMER

4. CTP: 2-C-Methyl-D-erythritol 4-phosphate cytidylyltransferase, EC 2.7.7.60
   H(+) + diphosphate(3-) + 4-CDP-2-C-methyl-D-erythritol(2-) <-> H(+) + 2-C-methyl-D-erythritol 4-phosphate(2-) + CTP(3-)  (intracellular)
   Genes: SAB0190 or SAB0194 or MetaCyc_GJVS_192_MONOMER or MetaCyc_GJVS_196_MONOMER

5. 1-Deoxy-D-xylulose-5-phosphate isomeroreductase, EC 1.1.1.267
   H(+) + NADPH + 1-deoxy-D-xylulose 5-phosphate(2-) <-> 2-C-methyl-D-erythritol 4-phosphate(2-) + NADP(+)  (intracellular)

6. (R)-Mevalonate:NADP+ oxidoreductase (CoA acylating), EC 1.1.1.34
   2 H(+) + (3S)-3-hydroxy-3-methylglutaryl-CoA(5-) + 2 NADPH <-> CoA + (R)-mevalonate + 2 NADP(+)  (intracellular)
   Genes: SAB2419c or MetaCyc_GJVS_2492_MONOMER

7. ATP:(R)-mevalonate 5-phosphotransferase, EC 2.7.1.36
   H(+) + (R)-5-phosphonatomevalonate(3-) + ADP <-> ATP + (R)-mevalonate  (intracellular)
   Genes: SAB0540 or MetaCyc_GJVS_559_MONOMER

8. (R)-Mevalonate:NAD+ oxidoreductase (CoA-acetylating), EC 1.1.1.88
   2 H(+) + 2 NADH(2-) + (3S)-3-hydroxy-3-methylglutaryl-CoA(5-) <-> CoA + (R)-mevalonate + 2 NAD(+)  (intracellular)
   Genes: SAB2419c

9. isopentenyl-diphosphate:NAD(P)+ oxidoreductase, EC 1.17.1.2
   H2O + NADP(+) + Isopentenyl diphosphate <-> H(+) + NADPH + 1-hydroxy-2-methyl-2-(E)-butenyl 4-diphosphate  (intracellular)

10. dimethyallyl diphosphate:NADP+ oxidoreductase, EC 1.17.1.2
   Dimethylallyl diphosphate + H2O + NADP(+) <-> H(+) + NADPH + 1-hydroxy-2-methyl-2-(E)-butenyl 4-diphosphate  (intracellular)

11. (E)-4-hydroxy-3-methylbut-2-en-1-yl-diphosphate:oxidized ferredoxin oxidoreductase (hydrating), EC 1.17.7.1
   H(+) + 2-C-methyl-D-erythritol 2,4-cyclic diphosphate(2-) + 2 reduced ferredoxin <-> 2 oxidized ferredoxin + H2O + 1-hydroxy-2-methyl-2-(E)-butenyl 4-diphosphate  (intracellular)

12. Isopentenyl-diphosphate delta3-delta2-isomerase, EC 5.3.3.2
   Dimethylallyl diphosphate <-> Isopentenyl diphosphate  (intracellular)
   Genes: SAB2225c or MetaCyc_GJVS_2299_MONOMER

13. ATP:(R)-5-diphosphomevalonate carboxy-lyase (adding ATP; isopentenyl-diphosphate-forming), EC 4.1.1.33
   H(+) + CO(2) + ADP + Isopentenyl diphosphate + phosphate <-> ATP + (R)-Mevalonate-5-diphosphate  (intracellular)
   Genes: SAB0541 or MetaCyc_GJVS_560_MONOMER

14. ATP:(R)-5-phosphomevalonate phosphotransferase, EC 2.7.4.2
   (R)-Mevalonate-5-diphosphate + ADP <-> H(+) + ATP + (R)-5-phosphonatomevalonate(3-)  (intracellular)
   Genes: SAB0542 or MetaCyc_GJVS_561_MONOMER

15. GPPSYN-RXN, EC 2.5.1.1, 2.5.1.10, 2.5.1.29
   Dimethylallyl diphosphate + Isopentenyl diphosphate <-> Geranyl diphosphate + diphosphate(3-)  (intracellular)
   Genes: SAB1394c or MetaCyc_GJVS_1416_MONOMER

16. Geranyl-diphosphate:isopentenyl-diphosphate geranyltrans-transferase, EC 2.5.1.1, 2.5.1.10, 2.5.1.29
   Geranyl diphosphate + Isopentenyl diphosphate <-> diphosphate(3-) + Farnesyl diphosphate  (intracellular)
   Genes: SAB1394c or MetaCyc_GJVS_1416_MONOMER

17. (2E,6E)-farnesyl-diphosphate:isopentenyl-diphosphate cistransferase (adding 8 isopentenyl units), EC 2.5.1.31
   Farnesyl diphosphate + 8 Isopentenyl diphosphate <-> 8 diphosphate(3-) + Undecaprenyl diphosphate  (intracellular)
   Genes: SAB1122 or MetaCyc_GJVS_1144_MONOMER

18. trans,trans-Farnesyl-diphosphate:isopentenyl-diphosphate farnesyltranstransferase, EC 2.5.1.29
   Farnesyl diphosphate + Isopentenyl diphosphate <-> diphosphate(3-) + Geranylgeranyl diphosphate  (intracellular)
   Genes: SAB1394c

19. (2E,6E)-farnesyl-diphosphate:isopentenyl-diphosphate farnesyltranstransferase (adding 4 isopentenyl units), EC 2.5.1.30
   Farnesyl diphosphate + 4 Isopentenyl diphosphate <-> 4 diphosphate(3-) + all-trans-Heptaprenyl diphosphate  (intracellular)
   Genes: SAB1332c or MetaCyc_GJVS_1354_MONOMER

20. 1-Deoxy-D-xylulose-5-phosphate pyruvate-lyase (carboxylating), EC 2.2.1.7
   H(+) + pyruvate + D-glyceraldehyde 3-phosphate <-> CO(2) + 1-deoxy-D-xylulose 5-phosphate(2-)  (intracellular)

21. 2-Phospho-4-(cytidine 5'-diphospho)-2-C-methyl-D-erythritol CMP-lyase (cyclizing), EC 4.6.1.12
   4-CDP-2-C-methyl-D-erythritol 2-phosphate <-> 2-C-methyl-D-erythritol 2,4-cyclic diphosphate(2-) + CMP  (intracellular)
   Genes: MetaCyc_GJVS_192_MONOMER

Genes: SAB0304, SAB0526, SAB2420, SAB0190, SAB0194, MetaCyc_GJVS_192_MONOMER, MetaCyc_GJVS_196_MONOMER, SAB0444, MetaCyc_GJVS_450_MONOMER, SAB0540, MetaCyc_GJVS_559_MONOMER, SAB2419c, SAB2225c, MetaCyc_GJVS_2299_MONOMER, SAB0541, MetaCyc_GJVS_560_MONOMER, SAB0542, MetaCyc_GJVS_561_MONOMER, SAB1394c, MetaCyc_GJVS_1416_MONOMER, SAB1122, MetaCyc_GJVS_1144_MONOMER, SAB1332c, MetaCyc_GJVS_1354_MONOMER, MetaCyc_GJVS_2492_MONOMER

Subsystem: Terpenoid backbone biosynthesis